Path2Models BMID000000142122: Arachidonic acid metabolism
Organism: Desulfurococcus fermentans DSM 16532
1 reaction and 1 gene.
The model assigns no subsystems; reactions are grouped by the KEGG pathway of their KEGG reaction, so a group may be only a fragment of its pathway. Arrows are two-way because the pipeline did not curate directions.

reaction | equation | compartment | EC | gene rule | PMID
MNXR59551_i: (5-Glutamyl)-peptide:amino-acid 5-glutamyltransferase | H(+) + an L-amino acid + leukotriene C4 <=> 5-L-glutamyl amino acid + leukotriene D4 | intracellular | 2.3.2.2 | DESFE_RS01410 | -